Phenylalanine metabolism in Spiroplasma turonicum
Subsystem of KBase model GCF_001262715.1, a genome-scale metabolic model of Spiroplasma turonicum. It holds 5 reactions and 1 gene.
The model file names no subsystems; reactions are grouped by the subsystem or pathway that their identifiers have in BiGG, VMH, KEGG or MetaCyc, so a group may be only a fragment of its pathway.

1. acetaldehyde:NAD+ oxidoreductase (CoA-acetylating), EC 1.2.1.10
   NAD + CoA + Acetaldehyde <=> NADH + Acetyl-CoA + H+  (cytosol)
   Genes: STURON_RS00445

2. rxn00970
   NADH + Acetate + 2 H+ + 4-Hydroxybenzoate => 2 H2O + NAD + 4-Coumarate  (cytosol)

3. 4-hydroxy-2-oxopentanoate pyruvate-lyase (acetaldehyde-forming), EC 4.1.3.39
   Pyruvate + Acetaldehyde => 4-Hydroxy-2-oxovalerate  (cytosol)

4. 2-oxopent-4-enoate hydratase, EC 4.2.1.80
   4-Hydroxy-2-oxovalerate => H2O + Oxopent-4-enoate  (cytosol)

5. L-phenylalanine ammonia-lyase (trans-cinnamate-forming), EC 4.3.1.24, 4.3.1.25, 4.3.1.5
   NH3 + (E)-Cinnamate => L-Phenylalanine  (cytosol)